Cardiolipin Biosynthesis CL(15:0/15:0/16:0/20:4(5Z,8Z,11Z,14Z)) (SMP0097687, PW098710)

Organism: Drosophila melanogaster
Category: Metabolic

Summary:
Cardiolipin (CL) is an important component of the inner mitochondrial membrane where it constitutes about 20% of the total lipid composition. It is essential for the optimal function of numerous enzymes that are involved in mitochondrial energy metabolism (Wikipedia). Cardiolipin biosynthesis occurs mainly in the mitochondria, but there also exists an alternative synthesis route for CDP-diacylglycerol that takes place in the endoplasmic reticulum. This second route may supplement this pathway. All membrane-localized enzymes are coloured dark green in the image. First, dihydroxyacetone phosphate (or glycerone phosphate) from glycolysis is used by the cytosolic enzyme glycerol-3-phosphate dehydrogenase [NAD(+)] to synthesize sn-glycerol 3-phosphate. Second, the mitochondrial outer membrane enzyme glycerol-3-phosphate acyltransferase esterifies an acyl-group to the sn-1 position of sn-glycerol 3-phosphate to form 1-acyl-sn-glycerol 3-phosphate (lysophosphatidic acid or LPA). Third, the enzyme 1-acyl-sn-glycerol-3-phosphate acyltransferase converts LPA into phosphatidic acid (PA or 1,2-diacyl-sn-glycerol 3-phosphate) by esterifying an acyl-group to the sn-2 position of the glycerol backbone. PA is then transferred to the inner mitochondrial membrane to continue cardiolipin synthesis. Fourth, magnesium-dependent phosphatidate cytidylyltransferase catalyzes the conversion of PA into CDP-diacylglycerol. Fifth, CDP-diacylglycerol--glycerol-3-phosphate 3-phosphatidyltransferase synthesizes phosphatidylglycerophosphate (PGP). Sixth, phosphatidylglycerophosphatase and protein-tyrosine phosphatase dephosphorylates PGP to form phosphatidylglycerol (PG). Last, cardiolipin synthase catalyzes the synthesis of cardiolipin by transferring a phosphatidyl group from a second CDP-diacylglycerol to PG. It requires a divalent metal cation cofactor.

Proteins:
Phosphatidate cytidylyltransferase (CdsA-RA, B6IDT4); BcDNA.GH07066 (mino, Q9Y137); 1-acyl-sn-glycerol-3-phosphate acyltransferase (Agpat1, Q9VYJ4); Glycerol-3-phosphate dehydrogenase [NAD(+)], cytoplasmic (Gpdh, Q9VML0); CDP-diacylglycerol--glycerol-3-phosphate 3-phosphatidyltransferase (PL D, Q9VE36); Phosphatidylglycerophosphatase and protein-tyrosine phosphatase 1 (PTPMT1, Q9VCI6); Probable cardiolipin synthase (CMP-forming) (CLS, Q9VBN4)

Metabolites:
CDP-DG(15:0/15:0); CDP-DG(16:0/20:4(5Z,8Z,11Z,14Z)); CL(15:0/15:0/16:0/20:4(5Z,8Z,11Z,14Z)); Coenzyme A; Cytidine monophosphate; Cytidine triphosphate; Dihydroxyacetone phosphate; Glycerol 3-phosphate; Hydrogen Ion; LPA(15:0/0:0); NAD; NADH; PA(15:0/15:0); PG(15:0/15:0); PGP(15:0/15:0); Pentadecanoyl-CoA; Phosphate; Pyrophosphate; Water

Reactions:
1. NADH + Dihydroxyacetone phosphate + Hydrogen Ion => NAD + Glycerol 3-phosphate; catalyst: Glycerol-3-phosphate dehydrogenase [NAD(+)], cytoplasmic (Gpdh)
2. Pentadecanoyl-CoA + Glycerol 3-phosphate => Coenzyme A + LPA(15:0/0:0); catalyst: BcDNA.GH07066 (mino)
3. Pentadecanoyl-CoA + LPA(15:0/0:0) => Coenzyme A + PA(15:0/15:0); catalyst: 1-acyl-sn-glycerol-3-phosphate acyltransferase (Agpat1)
4. Transport: PA(15:0/15:0) [Mitochondrial Outer Membrane] => PA(15:0/15:0) [Mitochondrial Inner Membrane]
5. Cytidine triphosphate + PA(15:0/15:0) => CDP-DG(15:0/15:0) + Pyrophosphate; catalyst: Phosphatidate cytidylyltransferase (CdsA-RA); EC 2.7.7.41
6. CDP-DG(15:0/15:0) + Glycerol 3-phosphate => Cytidine monophosphate + PGP(15:0/15:0); catalyst: CDP-diacylglycerol--glycerol-3-phosphate 3-phosphatidyltransferase (PL D); EC 2.7.8.5
7. Water + PGP(15:0/15:0) => PG(15:0/15:0) + Phosphate; catalyst: Phosphatidylglycerophosphatase and protein-tyrosine phosphatase 1 (PTPMT1)
8. CDP-DG(16:0/20:4(5Z,8Z,11Z,14Z)) + PG(15:0/15:0) => Cytidine monophosphate + CL(15:0/15:0/16:0/20:4(5Z,8Z,11Z,14Z)); catalyst: Probable cardiolipin synthase (CMP-forming) (CLS)

Linked pathways:
Glycolysis via Dihydroxyacetone phosphate